A KEGG organism pathway
Organism: Agarivorans sediminis (Prokaryotes > Bacteria > other Gammaproteobacteria > Agarivorans) (part 1 of 2)
Derived from the reference map by orthology, which does not show that the pathway is active here.

## Reaction sequence 1
1) L-Glutamate => L-Glutamyl-tRNA(Glu). tRNA(Glu) + L-Glutamate + ATP <=> L-Glutamyl-tRNA(Glu) + Diphosphate + AMP (R05578, EC 6.1.1.17). Catalysed by glutamyl-tRNA synthetase: gltX (M0C34_06135).
2) L-Glutamyl-tRNA(Glu) => (S)-4-Amino-5-oxopentanoate. L-Glutamyl-tRNA(Glu) + NADPH + H+ <=> (S)-4-Amino-5-oxopentanoate + tRNA(Glu) + NADP+ (R04109, EC 1.2.1.70). Catalysed by glutamyl-tRNA reductase: hemA (M0C34_06525).
3) (S)-4-Amino-5-oxopentanoate => 5-Aminolevulinate. 5-Aminolevulinate <=> (S)-4-Amino-5-oxopentanoate (R02272, EC 5.4.3.8). Catalysed by glutamate-1-semialdehyde 2,1-aminomutase: hemL (M0C34_02975).
4) 5-Aminolevulinate => Porphobilinogen. 2 5-Aminolevulinate <=> Porphobilinogen + 2 H2O (R00036, EC 4.2.1.24). Catalysed by porphobilinogen synthase: hemB (M0C34_20230).
5) Porphobilinogen => Hydroxymethylbilane. 4 Porphobilinogen + H2O <=> Hydroxymethylbilane + 4 Ammonia (R00084, EC 2.5.1.61). Catalysed by hydroxymethylbilane synthase: hemC (M0C34_20140).
6) Hydroxymethylbilane => Uroporphyrinogen III. Hydroxymethylbilane <=> Uroporphyrinogen III + H2O (R03165, EC 4.2.1.75). Catalysed by uroporphyrinogen-III synthase: M0C34_20145.
7) Uroporphyrinogen III => Coproporphyrinogen III. Uroporphyrinogen III <=> Coproporphyrinogen III + 4 CO2 (R03197, EC 4.1.1.37). Catalysed by uroporphyrinogen decarboxylase: hemE (M0C34_18335).
8) Coproporphyrinogen III => Protoporphyrinogen IX. Coproporphyrinogen III + Oxygen <=> Protoporphyrinogen IX + 2 CO2 + 2 H2O (R03220, EC 1.3.3.3). Catalysed by coproporphyrinogen III oxidase: hemF (M0C34_20000). Alternatively: Coproporphyrinogen III + 2 S-Adenosyl-L-methionine <=> Protoporphyrinogen IX + 2 CO2 + 2 L-Methionine + 2 5'-Deoxyadenosine (R06895, EC 1.3.98.3). Catalysed by oxygen-independent coproporphyrinogen III oxidase: hemN (M0C34_20025).
9) Protoporphyrinogen IX => Protoporphyrin. Protoporphyrinogen IX + 3 Quinone <=> Protoporphyrin + 3 Hydroquinone (R09489, EC 1.3.5.3). Catalysed by menaquinone-dependent protoporphyrinogen oxidase: hemG (M0C34_00115).
10) Protoporphyrin => Heme. Protoporphyrin + Fe2+ <=> Heme + 2 H+ (R00310, EC 4.98.1.1). Catalysed by protoporphyrin/coproporphyrin ferrochelatase: hemH (M0C34_10845).

## Reaction sequence 2
1) Cob(II)yrinate a,c diamide => Adenosyl cobyrinate a,c diamide. 2 ATP + 2 Cob(II)yrinate a,c diamide + [Reduced NADPH---hemoprotein reductase] <=> 2 Triphosphate + 2 Adenosyl cobyrinate a,c diamide + [Oxidized NADPH---hemoprotein reductase] (R12184, EC 2.5.1.17). Catalysed by cob(I)alamin adenosyltransferase: cobO (M0C34_10120).
2) Adenosyl cobyrinate a,c diamide => Adenosyl cobyrinate hexaamide. Adenosyl cobyrinate a,c diamide + 4 L-Glutamine + 4 ATP + 4 H2O <=> Adenosyl cobyrinate hexaamide + 4 L-Glutamate + 4 Orthophosphate + 4 ADP (R05225, EC 6.3.5.10). Catalysed by adenosylcobyric acid synthase: M0C34_10455.
3) Adenosyl cobyrinate hexaamide => Adenosyl cobinamide. ATP + Adenosyl cobyrinate hexaamide + (R)-1-Aminopropan-2-ol <=> ADP + Orthophosphate + Adenosyl cobinamide (R07302, EC 6.3.1.10). Catalysed by adenosylcobinamide-phosphate synthase: M0C34_03015.
4) Adenosyl cobinamide => Adenosyl cobinamide phosphate. Adenosyl cobinamide + ATP <=> Adenosyl cobinamide phosphate + ADP (R05221, EC 2.7.1.156). Catalysed by adenosylcobinamide kinase / adenosylcobinamide-phosphate guanylyltransferase: cobU (M0C34_05695). Alternatively: Adenosyl cobinamide + GTP <=> Adenosyl cobinamide phosphate + GDP (R06558, EC 2.7.1.156). Catalysed by adenosylcobinamide kinase / adenosylcobinamide-phosphate guanylyltransferase: cobU.
* Alternative to steps 3-4: Adenosyl cobyrinate hexaamide => Adenosyl cobinamide phosphate. Adenosyl cobyrinate hexaamide + D-1-Aminopropan-2-ol O-phosphate + ATP <=> Adenosyl cobinamide phosphate + ADP + Orthophosphate (R06529, EC 6.3.1.10). Catalysed by adenosylcobinamide-phosphate synthase: M0C34_03015.
5) Adenosyl cobinamide phosphate => Adenosine-GDP-cobinamide. Adenosyl cobinamide phosphate + GTP <=> Adenosine-GDP-cobinamide + Diphosphate (R05222, EC 2.7.7.62). Catalysed by adenosylcobinamide kinase / adenosylcobinamide-phosphate guanylyltransferase: cobU.
6) New starting compound: Dimethylbenzimidazole => N1-(5-Phospho-alpha-D-ribosyl)-5,6-dimethylbenzimidazole. Nicotinate D-ribonucleotide + Dimethylbenzimidazole <=> Nicotinate + N1-(5-Phospho-alpha-D-ribosyl)-5,6-dimethylbenzimidazole + H+ (R04148, EC 2.4.2.21). Catalysed by nicotinate-nucleotide--dimethylbenzimidazole phosphoribosyltransferase: cobT (M0C34_14015).
7) N1-(5-Phospho-alpha-D-ribosyl)-5,6-dimethylbenzimidazole => alpha-Ribazole. N1-(5-Phospho-alpha-D-ribosyl)-5,6-dimethylbenzimidazole + H2O <=> alpha-Ribazole + Orthophosphate (R04594, EC 3.1.3.73). Catalysed by alpha-ribazole phosphatase: M0C34_14005.
8) Adenosine-GDP-cobinamide + alpha-Ribazole => Cobamide coenzyme. Cobamide coenzyme + GMP <=> Adenosine-GDP-cobinamide + alpha-Ribazole (R05223, EC 2.7.8.26). Catalysed by adenosylcobinamide-GDP ribazoletransferase: M0C34_14010.

## Reaction sequence 3
1) GTP => 2,5-Diamino-6-(5-phospho-D-ribosylamino)pyrimidin-4(3H)-one. GTP + 4 H2O <=> Formate + 2,5-Diamino-6-(5-phospho-D-ribosylamino)pyrimidin-4(3H)-one + 2 Orthophosphate (R00425, EC 3.5.4.25). Catalysed by GTP cyclohydrolase II: M0C34_15900; 3,4-dihydroxy 2-butanone 4-phosphate synthase / GTP cyclohydrolase II: ribBA (M0C34_15160).
2) 2,5-Diamino-6-(5-phospho-D-ribosylamino)pyrimidin-4(3H)-one => 5-Amino-6-(5'-phosphoribosylamino)uracil. 2,5-Diamino-6-(5-phospho-D-ribosylamino)pyrimidin-4(3H)-one + H2O <=> 5-Amino-6-(5'-phosphoribosylamino)uracil + Ammonia (R03459, EC 3.5.4.26). Catalysed by diaminohydroxyphosphoribosylaminopyrimidine deaminase / 5-amino-6-(5-phosphoribosylamino)uracil reductase: ribD (M0C34_15170).
3) 5-Amino-6-(5'-phosphoribosylamino)uracil => 5-Amino-6-(5'-phospho-D-ribitylamino)uracil. 5-Amino-6-(5'-phospho-D-ribitylamino)uracil + NADP+ <=> 5-Amino-6-(5'-phosphoribosylamino)uracil + NADPH + H+ (R03458, EC 1.1.1.193). Catalysed by diaminohydroxyphosphoribosylaminopyrimidine deaminase / 5-amino-6-(5-phosphoribosylamino)uracil reductase: ribD.
4) 5-Amino-6-(5'-phospho-D-ribitylamino)uracil => 5-Amino-6-(1-D-ribitylamino)uracil. 5-Amino-6-(5'-phospho-D-ribitylamino)uracil + H2O <=> 5-Amino-6-(1-D-ribitylamino)uracil + Orthophosphate (R07280, EC 3.1.3.104). Catalysed by FMN hydrolase / 5-amino-6-(5-phospho-D-ribitylamino)uracil phosphatase: M0C34_20100.
5) New starting compound: D-Ribulose 5-phosphate => L-3,4-Dihydroxybutan-2-one 4-phosphate. D-Ribulose 5-phosphate <=> L-3,4-Dihydroxybutan-2-one 4-phosphate + Formate (R07281, EC 4.1.99.12). Catalysed by 3,4-dihydroxy 2-butanone 4-phosphate synthase: ribB (M0C34_05080); 3,4-dihydroxy 2-butanone 4-phosphate synthase / GTP cyclohydrolase II: ribBA.
6) 5-Amino-6-(1-D-ribitylamino)uracil + L-3,4-Dihydroxybutan-2-one 4-phosphate => 6,7-Dimethyl-8-(D-ribityl)lumazine. 5-Amino-6-(1-D-ribitylamino)uracil + L-3,4-Dihydroxybutan-2-one 4-phosphate <=> 6,7-Dimethyl-8-(D-ribityl)lumazine + 2 H2O + Orthophosphate (R04457, EC 2.5.1.78). Catalysed by 6,7-dimethyl-8-ribityllumazine synthase: ribE (M0C34_15155).
7) 6,7-Dimethyl-8-(D-ribityl)lumazine => Riboflavin. 2 6,7-Dimethyl-8-(D-ribityl)lumazine <=> Riboflavin + 5-Amino-6-(1-D-ribitylamino)uracil (R00066, EC 2.5.1.9). Catalysed by riboflavin synthase: M0C34_09810, M0C34_15165.
8) Riboflavin => FMN. ATP + Riboflavin <=> ADP + FMN (R00549, EC 2.7.1.26). Catalysed by riboflavin kinase / FMN adenylyltransferase: ribF (M0C34_16220).
9) FMN => FAD. ATP + FMN <=> Diphosphate + FAD (R00161, EC 2.7.7.2). Catalysed by riboflavin kinase / FMN adenylyltransferase: ribF.

## Reaction sequence 4
1) Chorismate <=> Isochorismate (R01717, EC 5.4.4.2). Catalysed by menaquinone-specific isochorismate synthase: M0C34_19560.
2) Isochorismate => 2-Succinyl-5-enolpyruvyl-6-hydroxy-3-cyclohexene-1-carboxylate. Isochorismate + 2-Oxoglutarate <=> 2-Succinyl-5-enolpyruvyl-6-hydroxy-3-cyclohexene-1-carboxylate + CO2 (R08165, EC 2.2.1.9). Catalysed by 2-succinyl-5-enolpyruvyl-6-hydroxy-3-cyclohexene-1-carboxylate synthase: menD (M0C34_19565).
3) 2-Succinyl-5-enolpyruvyl-6-hydroxy-3-cyclohexene-1-carboxylate => (1R,6R)-6-Hydroxy-2-succinylcyclohexa-2,4-diene-1-carboxylate. 2-Succinyl-5-enolpyruvyl-6-hydroxy-3-cyclohexene-1-carboxylate <=> (1R,6R)-6-Hydroxy-2-succinylcyclohexa-2,4-diene-1-carboxylate + Pyruvate (R08166, EC 4.2.99.20). Catalysed by 2-succinyl-6-hydroxy-2,4-cyclohexadiene-1-carboxylate synthase: menH (M0C34_19570).
4) (1R,6R)-6-Hydroxy-2-succinylcyclohexa-2,4-diene-1-carboxylate => 2-Succinylbenzoate. 2-Succinylbenzoate + H2O <=> (1R,6R)-6-Hydroxy-2-succinylcyclohexa-2,4-diene-1-carboxylate (R04031, EC 4.2.1.113). Catalysed by o-succinylbenzoate synthase: menC (M0C34_19580).
5) 2-Succinylbenzoate => 2-Succinylbenzoyl-CoA. ATP + 2-Succinylbenzoate + CoA <=> AMP + Diphosphate + 2-Succinylbenzoyl-CoA (R04030, EC 6.2.1.26). Catalysed by o-succinylbenzoate---CoA ligase: menE (M0C34_19830).
6) 2-Succinylbenzoyl-CoA => 1,4-Dihydroxy-2-naphthoyl-CoA. 2-Succinylbenzoyl-CoA <=> 1,4-Dihydroxy-2-naphthoyl-CoA + H2O (R07263, EC 4.1.3.36). Catalysed by naphthoate synthase: menB (M0C34_19575).
7) 1,4-Dihydroxy-2-naphthoyl-CoA => 1,4-Dihydroxy-2-naphthoate. 1,4-Dihydroxy-2-naphthoyl-CoA + H2O <=> 1,4-Dihydroxy-2-naphthoate + CoA (R07262, EC 3.1.2.28). Catalysed by 1,4-dihydroxy-2-naphthoyl-CoA hydrolase: M0C34_09520.
8) 1,4-Dihydroxy-2-naphthoate + all-trans-Polyprenyl diphosphate => Demethylmenaquinol. all-trans-Polyprenyl diphosphate + 1,4-Dihydroxy-2-naphthoate <=> Demethylmenaquinol + Diphosphate + CO2 (R10757, EC 2.5.1.74). Catalysed by 1,4-dihydroxy-2-naphthoate polyprenyltransferase: M0C34_19555.
9) Demethylmenaquinol => Menaquinol. Demethylmenaquinol + S-Adenosyl-L-methionine <=> Menaquinol + S-Adenosyl-L-homocysteine (R09736, EC 2.1.1.163). Catalysed by demethylmenaquinone methyltransferase / 2-methoxy-6-polyprenyl-1,4-benzoquinol methylase: ubiE (M0C34_00370).

## Reaction sequence 5
1) Chorismate <=> 4-Hydroxybenzoate. 4-Hydroxybenzoate + Pyruvate <=> Chorismate (R01302, EC 4.1.3.40). Catalysed by chorismate lyase: M0C34_18665.
2) 4-Hydroxybenzoate + all-trans-Polyprenyl diphosphate => 4-Hydroxy-3-polyprenylbenzoate. all-trans-Polyprenyl diphosphate + 4-Hydroxybenzoate <=> 4-Hydroxy-3-polyprenylbenzoate + Diphosphate (R05000, EC 2.5.1.39). Catalysed by 4-hydroxybenzoate polyprenyltransferase: ubiA (M0C34_18660).
3) 4-Hydroxy-3-polyprenylbenzoate => 2-Polyprenylphenol. 2-Polyprenylphenol + CO2 <=> 4-Hydroxy-3-polyprenylbenzoate (R04985, EC 4.1.1.98). Catalysed by 4-hydroxy-3-polyprenylbenzoate decarboxylase: ubiD (M0C34_20170); flavin prenyltransferase: M0C34_09455.
4) 2-Polyprenylphenol => 2-Polyprenyl-6-hydroxyphenol. 2-Polyprenylphenol + NADPH + H+ + Oxygen <=> 2-Polyprenyl-6-hydroxyphenol + NADP+ + H2O (R08768, EC 1.14.13.240). Catalysed by 2-polyprenylphenol 6-hydroxylase: M0C34_04065.
5) 2-Polyprenyl-6-hydroxyphenol => 2-Polyprenyl-6-methoxyphenol. 2-Polyprenyl-6-hydroxyphenol + S-Adenosyl-L-methionine <=> 2-Polyprenyl-6-methoxyphenol + S-Adenosyl-L-homocysteine (R08769, EC 2.1.1.222). Catalysed by 2-polyprenyl-6-hydroxyphenyl methylase / 3-demethylubiquinone-9 3-methyltransferase: ubiG (M0C34_06980).
6) 2-Polyprenyl-6-methoxyphenol => 2-Methoxy-6-all-trans-polyprenyl-1,4-benzoquinol. 2-Polyprenyl-6-methoxyphenol + Oxygen <=> 2-Methoxy-6-all-trans-polyprenyl-1,4-benzoquinol + H2O (R12658, EC 1.14.13.-). Catalysed by 2-octaprenyl-6-methoxyphenol hydroxylase: ubiH (M0C34_04060).
7) 2-Methoxy-6-all-trans-polyprenyl-1,4-benzoquinol => 5-Methoxy-2-methyl-3-(all-trans-polyprenyl)benzene-1,4-diol. S-Adenosyl-L-methionine + 2-Methoxy-6-all-trans-polyprenyl-1,4-benzoquinol <=> S-Adenosyl-L-homocysteine + 5-Methoxy-2-methyl-3-(all-trans-polyprenyl)benzene-1,4-diol (R09737, EC 2.1.1.201). Catalysed by demethylmenaquinone methyltransferase / 2-methoxy-6-polyprenyl-1,4-benzoquinol methylase: ubiE.
8) 5-Methoxy-2-methyl-3-(all-trans-polyprenyl)benzene-1,4-diol => 3-Demethylubiquinol. 5-Methoxy-2-methyl-3-(all-trans-polyprenyl)benzene-1,4-diol + Reduced acceptor + Oxygen <=> 3-Demethylubiquinol + Acceptor + H2O (R12067, EC 1.14.99.60). Catalysed by 3-demethoxyubiquinol 3-hydroxylase: M0C34_06450.
9) 3-Demethylubiquinol => Ubiquinol. S-Adenosyl-L-methionine + 3-Demethylubiquinol <=> S-Adenosyl-L-homocysteine + Ubiquinol (R12657, EC 2.1.1.64). Catalysed by 2-polyprenyl-6-hydroxyphenyl methylase / 3-demethylubiquinone-9 3-methyltransferase: ubiG.

## Reaction sequence 6 (genes listed for only part of it)
1) GTP => Formamidopyrimidine nucleoside triphosphate. GTP + H2O <=> Formamidopyrimidine nucleoside triphosphate (R00428, EC 3.5.4.16). Catalysed by GTP cyclohydrolase IA: folE (M0C34_00655); GTP cyclohydrolase IB: folE2 (M0C34_03055).
2) Formamidopyrimidine nucleoside triphosphate => 2,5-Diaminopyrimidine nucleoside triphosphate. Formamidopyrimidine nucleoside triphosphate + H2O <=> 2,5-Diaminopyrimidine nucleoside triphosphate + Formate (R05046, EC 3.5.4.16). Catalysed by GTP cyclohydrolase IA: folE; GTP cyclohydrolase IB: folE2.
3) 2,5-Diaminopyrimidine nucleoside triphosphate <=> 2,5-Diamino-6-(5'-triphosphoryl-3',4'-trihydroxy-2'-oxopentyl)-amino-4-oxopyrimidine (R05048, EC 3.5.4.16). Catalysed by GTP cyclohydrolase IA: folE; GTP cyclohydrolase IB: folE2.
4) 2,5-Diamino-6-(5'-triphosphoryl-3',4'-trihydroxy-2'-oxopentyl)-amino-4-oxopyrimidine => 7,8-Dihydroneopterin 3'-triphosphate. 7,8-Dihydroneopterin 3'-triphosphate + H2O <=> 2,5-Diamino-6-(5'-triphosphoryl-3',4'-trihydroxy-2'-oxopentyl)-amino-4-oxopyrimidine (R04639, EC 3.5.4.16). Catalysed by GTP cyclohydrolase IA: folE; GTP cyclohydrolase IB: folE2.
5) 7,8-Dihydroneopterin 3'-triphosphate => Dihydroneopterin phosphate. 7,8-Dihydroneopterin 3'-triphosphate + H2O <=> Dihydroneopterin phosphate + Diphosphate (R04638, EC 3.6.1.67). Catalysed by dihydroneopterin triphosphate diphosphatase: M0C34_10470.
6) Dihydroneopterin phosphate => 7,8-Dihydroneopterin. Reaction R04621. No gene is listed for this step.
* Alternative to steps 5-6: 7,8-Dihydroneopterin 3'-triphosphate => 7,8-Dihydroneopterin. 7,8-Dihydroneopterin 3'-triphosphate + 3 H2O <=> 7,8-Dihydroneopterin + 3 Orthophosphate (R04620, EC 3.1.3.1). Catalysed by alkaline phosphatase: M0C34_14580, M0C34_14585.
7) 7,8-Dihydroneopterin => 6-(Hydroxymethyl)-7,8-dihydropterin. 7,8-Dihydroneopterin <=> Glycolaldehyde + 6-(Hydroxymethyl)-7,8-dihydropterin (R03504, EC 4.1.2.25). Catalysed by 7,8-dihydroneopterin aldolase/epimerase/oxygenase: folB (M0C34_03600).
8) 6-(Hydroxymethyl)-7,8-dihydropterin => 6-Hydroxymethyl-7,8-dihydropterin diphosphate. ATP + 6-(Hydroxymethyl)-7,8-dihydropterin <=> AMP + 6-Hydroxymethyl-7,8-dihydropterin diphosphate (R03503, EC 2.7.6.3). Catalysed by 2-amino-4-hydroxy-6-hydroxymethyldihydropteridine diphosphokinase: folK (M0C34_02895), folK (M0C34_03605), M0C34_06240.
9) From the product of step 7: 6-(Hydroxymethyl)-7,8-dihydropterin => Dihydropteroate. 6-(Hydroxymethyl)-7,8-dihydropterin + 4-Aminobenzoate <=> Dihydropteroate + H2O (R03066, EC 2.5.1.15). Catalysed by dihydropteroate synthase: folP (M0C34_05780).
10) From the product of step 8: 6-Hydroxymethyl-7,8-dihydropterin diphosphate => Dihydropteroate. 6-Hydroxymethyl-7,8-dihydropterin diphosphate + 4-Aminobenzoate <=> Diphosphate + Dihydropteroate (R03067, EC 2.5.1.15). Catalysed by dihydropteroate synthase: folP.
11) Dihydropteroate => Dihydrofolate. ATP + Dihydropteroate + L-Glutamate <=> ADP + Orthophosphate + Dihydrofolate (R02237, EC 6.3.2.12, 6.3.2.17). Catalysed by dihydrofolate synthase / folylpolyglutamate synthase: folC (M0C34_12030).
12) Dihydrofolate <=> Tetrahydrofolate. Tetrahydrofolate + NAD+ <=> Dihydrofolate + NADH + H+ (R00936, EC 1.5.1.3). Catalysed by dihydrofolate reductase: folA (M0C34_17655). Alternatively: Tetrahydrofolate + NADP+ <=> Dihydrofolate + NADPH + H+ (R00939, EC 1.5.1.3). Catalysed by dihydrofolate reductase: folA.

## Reaction sequence 7 (genes listed for only part of it)
1) Sulfur-carrier protein => Adenylyl-[sulfur-carrier protein]. Sulfur-carrier protein + ATP <=> Adenylyl-[sulfur-carrier protein] + Diphosphate (R07459, EC 2.7.7.73). Catalysed by sulfur carrier protein ThiS adenylyltransferase: moeB (M0C34_19530).
2) Adenylyl-[sulfur-carrier protein] => Thiocarboxy-[sulfur-carrier protein]. [Enzyme]-S-sulfanylcysteine + Adenylyl-[sulfur-carrier protein] + Reduced acceptor <=> AMP + Thiocarboxy-[sulfur-carrier protein] + [Enzyme]-cysteine + Acceptor (R07461, EC 2.8.1.4). Catalysed by tRNA uracil 4-sulfurtransferase: thiI (M0C34_15080).
3) New starting compound: L-Tyrosine => Iminoglycine. L-Tyrosine + S-Adenosyl-L-methionine + Reduced acceptor <=> Iminoglycine + 4-Cresol + 5'-Deoxyadenosine + L-Methionine + Acceptor (R10246, EC 4.1.99.19). Catalysed by 2-iminoacetate synthase: thiH (M0C34_19515).
4) 1-Deoxy-D-xylulose 5-phosphate + Iminoglycine + Thiocarboxy-[sulfur-carrier protein] => 2-[(2R,5Z)-2-Carboxy-4-methylthiazol-5(2H)-ylidene]ethyl phosphate. 1-Deoxy-D-xylulose 5-phosphate + Iminoglycine + Thiocarboxy-[sulfur-carrier protein] <=> 2-[(2R,5Z)-2-Carboxy-4-methylthiazol-5(2H)-ylidene]ethyl phosphate + Sulfur-carrier protein + 2 H2O (R10247, EC 2.8.1.10). Catalysed by thiazole synthase: M0C34_19520.
5) 2-[(2R,5Z)-2-Carboxy-4-methylthiazol-5(2H)-ylidene]ethyl phosphate => 2-(2-Carboxy-4-methylthiazol-5-yl)ethyl phosphate. Reaction R09977. No gene is listed for this step.
6) New starting compound: Aminoimidazole ribotide => 4-Amino-2-methyl-5-(phosphooxymethyl)pyrimidine. Aminoimidazole ribotide + S-Adenosyl-L-methionine <=> 4-Amino-2-methyl-5-(phosphooxymethyl)pyrimidine + 5'-Deoxyadenosine + L-Methionine + Formate + CO (R03472, EC 4.1.99.17). Catalysed by phosphomethylpyrimidine synthase: thiC (M0C34_19540).
7) 4-Amino-2-methyl-5-(phosphooxymethyl)pyrimidine => 4-Amino-5-hydroxymethyl-2-methylpyrimidine diphosphate. ATP + 4-Amino-2-methyl-5-(phosphooxymethyl)pyrimidine <=> ADP + 4-Amino-5-hydroxymethyl-2-methylpyrimidine diphosphate (R04509, EC 2.7.4.7). Catalysed by hydroxymethylpyrimidine kinase / phosphomethylpyrimidine kinase / thiamine-phosphate diphosphorylase: thiE (M0C34_19535).
8) 4-Amino-5-hydroxymethyl-2-methylpyrimidine diphosphate + 2-(2-Carboxy-4-methylthiazol-5-yl)ethyl phosphate => Thiamin monophosphate. 4-Amino-5-hydroxymethyl-2-methylpyrimidine diphosphate + 2-(2-Carboxy-4-methylthiazol-5-yl)ethyl phosphate <=> Thiamin monophosphate + Diphosphate + CO2 (R10712, EC 2.5.1.3). Catalysed by hydroxymethylpyrimidine kinase / phosphomethylpyrimidine kinase / thiamine-phosphate diphosphorylase: thiE.
9) Thiamin monophosphate => Thiamin diphosphate. ATP + Thiamin monophosphate <=> ADP + Thiamin diphosphate (R00617, EC 2.7.4.16). Catalysed by thiamine-monophosphate kinase: thiL (M0C34_15145).

## Reaction sequence 8
1) L-Glutamyl-tRNA(Glu) => (S)-4-Amino-5-oxopentanoate. Reaction R04109 (hemA), as in step 2 of reaction sequence 1.
2) (S)-4-Amino-5-oxopentanoate => 5-Aminolevulinate. Reaction R02272 (hemL), as in step 3 of reaction sequence 1.
3) 5-Aminolevulinate => Porphobilinogen. Reaction R00036 (hemB), as in step 4 of reaction sequence 1.
4) Porphobilinogen => Hydroxymethylbilane. Reaction R00084 (hemC), as in step 5 of reaction sequence 1.
5) Hydroxymethylbilane => Uroporphyrinogen III. Reaction R03165 (M0C34_20145), as in step 6 of reaction sequence 1.
6) Uroporphyrinogen III => Precorrin 2. 2 S-Adenosyl-L-methionine + Uroporphyrinogen III <=> 2 S-Adenosyl-L-homocysteine + Precorrin 2 (R03194, EC 2.1.1.107). Catalysed by uroporphyrin-III C-methyltransferase / precorrin-2 dehydrogenase / sirohydrochlorin ferrochelatase: cobA (M0C34_01985); uroporphyrin-III C-methyltransferase: cobA (M0C34_00565); uroporphyrin-III C-methyltransferase: M0C34_20150.
7) Precorrin 2 => Sirohydrochlorin. Precorrin 2 + NAD+ <=> Sirohydrochlorin + NADH + H+ (R03947, EC 1.3.1.76). Catalysed by uroporphyrin-III C-methyltransferase / precorrin-2 dehydrogenase / sirohydrochlorin ferrochelatase: cobA.
8) Sirohydrochlorin => Siroheme. Siroheme + 2 H+ <=> Fe2+ + Sirohydrochlorin (R02864, EC 4.99.1.4). Catalysed by uroporphyrin-III C-methyltransferase / precorrin-2 dehydrogenase / sirohydrochlorin ferrochelatase: cobA.

## Reaction sequence 9
1) Chorismate <=> 4-Hydroxybenzoate. Reaction R01302 (M0C34_18665), as in step 1 of reaction sequence 5.
2) 4-Hydroxybenzoate + all-trans-Polyprenyl diphosphate => 4-Hydroxy-3-polyprenylbenzoate. Reaction R05000 (ubiA), as in step 2 of reaction sequence 5.
3) 4-Hydroxy-3-polyprenylbenzoate => 2-Polyprenylphenol. Reaction R04985 (ubiD, M0C34_09455), as in step 3 of reaction sequence 5.
4) 2-Polyprenylphenol => 2-Polyprenyl-6-hydroxyphenol. 2-Polyprenylphenol + Prephenate + Acceptor <=> 2-Polyprenyl-6-hydroxyphenol + Phenylpyruvate + CO2 + Reduced acceptor (R13439, EC 1.97.1.15). Catalysed by 2-(all-trans-polyprenyl)phenol 6-hydroxylase (prephenate) UbiU: M0C34_06560; 2-(all-trans-polyprenyl)phenol 6-hydroxylase (prephenate) UbiV: M0C34_06555.
5) 2-Polyprenyl-6-hydroxyphenol => 2-Polyprenyl-6-methoxyphenol. Reaction R08769 (ubiG), as in step 5 of reaction sequence 5.
6) 2-Polyprenyl-6-methoxyphenol => 2-Methoxy-6-all-trans-polyprenyl-1,4-benzoquinol. 2-Polyprenyl-6-methoxyphenol + Prephenate + Acceptor <=> 2-Methoxy-6-all-trans-polyprenyl-1,4-benzoquinol + Phenylpyruvate + CO2 + Reduced acceptor (R13440, EC 1.97.1.15). Catalysed by 2-(all-trans-polyprenyl)phenol 6-hydroxylase (prephenate) UbiU: M0C34_06560; 2-(all-trans-polyprenyl)phenol 6-hydroxylase (prephenate) UbiV: M0C34_06555.
7) 2-Methoxy-6-all-trans-polyprenyl-1,4-benzoquinol => 5-Methoxy-2-methyl-3-(all-trans-polyprenyl)benzene-1,4-diol. Reaction R09737 (ubiE), as in step 7 of reaction sequence 5.
8) 5-Methoxy-2-methyl-3-(all-trans-polyprenyl)benzene-1,4-diol => 3-Demethylubiquinol. 5-Methoxy-2-methyl-3-(all-trans-polyprenyl)benzene-1,4-diol + Prephenate + Acceptor <=> 3-Demethylubiquinol + Phenylpyruvate + CO2 + Reduced acceptor (R13441, EC 1.97.1.15). Catalysed by 2-(all-trans-polyprenyl)phenol 6-hydroxylase (prephenate) UbiU: M0C34_06560; 2-(all-trans-polyprenyl)phenol 6-hydroxylase (prephenate) UbiV: M0C34_06555.
9) 3-Demethylubiquinol => Ubiquinol. Reaction R12657 (ubiG), as in step 9 of reaction sequence 5.

This pathway is Biosynthesis of cofactors - Agarivorans sediminis.
KEGG pathway agz01240
Class: Pathway map
